One subsystem of AGORA2 Clostridium bolteae 90A9, a genome-scale metabolic model of Clostridium bolteae 90A9, version 2.01: 175 reactions and 119 genes.

1. Demand for ATP, Cytosolic
   ATP + H2O -> ADP + H+ + phosphate  (cytosol)

2. DNA replication
   -> DNA replication  (cytosol)
   Genes: unknown gene and (HMPREF1085_RS23330 or HMPREF1085_RS11710 or HMPREF1085_RS23330 [WP_002568383.1] or HMPREF1085_RS04715 [WP_002574461.1] or HMPREF1085_RS11710 [WP_002575581.1] or HMPREF1085_RS04715) and dnaN [HMPREF1085_RS20730] and HMPREF1085_RS21735 and scpB [HMPREF1085_RS28925] and ligA [HMPREF1085_RS02860] and priA [HMPREF1085_RS07555] and (smc [HMPREF1085_RS06315] or HMPREF1085_RS06185) and (HMPREF1085_RS17600 or HMPREF1085_RS07920 or HMPREF1085_RS06980) and (gyrB [HMPREF1085_RS20745] or gyrB [WP_002569310.1] or gyrB [WP_002576580.1] or HMPREF1085_RS06655 or gyrB [HMPREF1085_RS18045]) and (pcrA [HMPREF1085_RS00215] or HMPREF1085_RS08150) and holB [HMPREF1085_RS21125] and (gyrA [HMPREF1085_RS20750] or HMPREF1085_RS06650 or HMPREF1085_RS06650 [WP_002574759.1] or gyrA [WP_002577024.1]) and (dnaA [WP_002569306.1] or dnaA [HMPREF1085_RS20725]) and dnaX [HMPREF1085_RS21460] and unknown gene and HMPREF1085_RS16740 and (topA [HMPREF1085_RS07340] or topA [WP_002574864.1]) and (HMPREF1085_RS28920 [WP_002569881.1] or HMPREF1085_RS28920) and (dnaG [WP_002575000.1] or HMPREF1085_RS16370 or HMPREF1085_RS15640 or HMPREF1085_RS26980 or dnaG [HMPREF1085_RS08360] or HMPREF1085_RS20255 or HMPREF1085_RS16660) and holA [HMPREF1085_RS02035] and unknown genes

3. Protein biosynthesis
   -> Protein biosynthesis  (cytosol)
   Genes: rpmI [HMPREF1085_RS10875] and ileS [HMPREF1085_RS08640] and rpsG [HMPREF1085_RS24045] and rplW [HMPREF1085_RS16935] and rplI [HMPREF1085_RS21850] and rplS [HMPREF1085_RS05010] and unknown gene and gatA [HMPREF1085_RS13335] and rplE [HMPREF1085_RS16885] and hisS [HMPREF1085_RS19555] and rpsM [HMPREF1085_RS16820] and trpS [HMPREF1085_RS05340] and unknown gene and rpsS [HMPREF1085_RS16925] and rplB [HMPREF1085_RS16930] and rpmF [HMPREF1085_RS06450] and (fmt [HMPREF1085_RS07545] or fmt [WP_002574893.1]) and pheS [HMPREF1085_RS08410] and (aspS [HMPREF1085_RS19550] or aspS [HMPREF1085_RS13345]) and rpsD [HMPREF1085_RS16810] and rplO [HMPREF1085_RS16850] and gltX [HMPREF1085_RS02560] and rplM [HMPREF1085_RS16760] and rpsU [HMPREF1085_RS05120] and rpmD [HMPREF1085_RS16855] and unknown gene and gatB [HMPREF1085_RS13330] and rplC [HMPREF1085_RS16945] and rpsE [HMPREF1085_RS16860] and rpmC [HMPREF1085_RS16905] and rpsB [HMPREF1085_RS07330] and rpsP [HMPREF1085_RS06145] and HMPREF1085_RS04605 and rplF [HMPREF1085_RS16870] and lysS [HMPREF1085_RS07895] and rplU [HMPREF1085_RS05640] and unknown gene and thrS [HMPREF1085_RS20850] and rplT [HMPREF1085_RS10870] and rplR [HMPREF1085_RS16865] and asnS [HMPREF1085_RS22150] and rpsL [HMPREF1085_RS24040] and pheT [HMPREF1085_RS08405] and leuS [HMPREF1085_RS08130] and rpmG [HMPREF1085_RS17510] and rplP [HMPREF1085_RS16910] and rpsF [HMPREF1085_RS23325] and unknown gene and rpsO [HMPREF1085_RS02545] and rplJ [HMPREF1085_RS17485] and argS [HMPREF1085_RS03435] and rpmA [HMPREF1085_RS05650] and rplA [HMPREF1085_RS17490] and rpsQ [HMPREF1085_RS16900] and (tyrS [HMPREF1085_RS09675] or tyrS [HMPREF1085_RS12705]) and HMPREF1085_RS16880 and rplD [HMPREF1085_RS16940] and rpsI [HMPREF1085_RS16755] and rpsK [HMPREF1085_RS16815] and (tilS [WP_002577165.1] or tilS [HMPREF1085_RS21765]) and rpsJ [HMPREF1085_RS16950] and cysS [HMPREF1085_RS27505] and serS [HMPREF1085_RS07475] and rplL [HMPREF1085_RS17480] and rplV [HMPREF1085_RS16920] and rpsH [HMPREF1085_RS16875] and (HMPREF1085_RS14850 or gatC [HMPREF1085_RS13340]) and rplX [HMPREF1085_RS16890] and HMPREF1085_RS16800 and metG [HMPREF1085_RS22555] and rplN [HMPREF1085_RS16895] and rpsT [HMPREF1085_RS02055] and rpsR [HMPREF1085_RS23335] and alaS [HMPREF1085_RS05115] and rpsC [HMPREF1085_RS16915] and rpmH [HMPREF1085_RS20715] and rpmE [HMPREF1085_RS23480]

4. RNA transcription
   -> RNA transcription  (cytosol)
   Genes: rpoC [HMPREF1085_RS24005] and unknown gene and rpoB [HMPREF1085_RS24000] and (rnpA [WP_002569303.1] or rnpA [HMPREF1085_RS20710]) and HMPREF1085_RS16805 and unknown gene and HMPREF1085_RS14155 and nusA [HMPREF1085_RS02495] and trmD [HMPREF1085_RS05000] and unknown gene and (HMPREF1085_RS08030 or HMPREF1085_RS22940) and (HMPREF1085_RS08735 or rpoD [HMPREF1085_RS08775] or rpoD [HMPREF1085_RS08355] or HMPREF1085_RS04165 or rpoD [WP_002564703.1] or HMPREF1085_RS08735 [WP_002575068.1]) and (HMPREF1085_RS27510 [WP_002565294.1] or rnc [WP_002564307.1] or rnc [HMPREF1085_RS06320])

Boundary reactions, cytosol, leaves the system: 4-Hydroxy-benzyl alcohol; 5-deoxyribose; 5-Methylthio-D-ribose; Hydroquinone; teichuronic acid (GlcA + GalNac, 45 repeating unit).

Boundary reactions, cytosol, both ways: 4,5-dihydroxy-2,3-pentanedione; Produced biomass; Peptidoglycan polymer (n-1 subunits).

Boundary reactions, extracellular space, both ways: 2-Dehydro-3-deoxy-D-gluconate; (3,4-dihydroxyphenyl)acetate; 3-Hydroxyphenylacetate; 4-Aminobenzoate; 7-Aminoclonazepam; chenodeoxycholate; L-cysteate(1-); Acetate; Acetaldehyde; N-acetyl-D-glucosamine; Adenine; Adenosylcobalamin; L-alanine; L-alanyl-L-aspartate; L-alanyl-L-glutamine; L-alanyl-L-glutamate; L-alanylglycine; L-alanyl-L-histidine; L-alanyl-L-leucine; L-alanyl-L-threonine; Allantoin; 7-Amino Nitrozepam; L-arabinose; Arbutin; L-arginine; Arsenobetaine; L-asparagine; L-aspartate; (R)-3-hydroxybutyrate; Biotin; butanesulfonate; calcium(2+); Cob(I)alamin; Cob(II)alamin; Cadmium; cellobiose; L-cysteinylglycine; Chloramphenicol; Cholate; Citrate; Chloride; Carbon dioxide; Co2+; chromate; cytosine; Cu2+; L-cysteine; Clonazepam; deoxycholic acid; Dextrin; Gemcitabine; 2,2-Difluorodeoxyuridine; glycochenodeoxycholate; 2-deoxy-D-ribose; ethanesulfonate; Ethanol; Fe2+; Fe3+; Folate; Formate; D-Fructose; Fumarate; D-Galactose; galactitol; D-Glucosamine; glycocholate; D-glucose; L-glutamine; L-glutamate; Glycine; Glycyl-L-asparagine; Glycyl-L-aspartate; glycine betaine; Glycerol; Glycerol 3-phosphate; Gly-Cys; Glycyl-L-glutamine; Glycyl-L-glutamate; Glycylleucine; Glycyl-L-methionine; Glycylphenylalanine; Glycylproline; Glycyl-L-tyrosine; Guanine; proton; Water; hexanesulfonate; Hg2+; L-histidine; Hypoxanthine; L-isoleucine; Isethionic acid; potassium; L-lactate; Lactulose; Lactose; L-leucine; L-lysine; Maltose; Maltohexaose; maltotriose; D-Mannose; mannotriose (beta-1,4); D-Methionine; L-methionine; L-methionyl-L-alanine; L-methionine-R-sulfoxide; L-Methionine Sulfoxide; magnesium; Mn2+; D-Mannitol; 3-(n-Morpholino)Propanesulfonic Acid; Menaquinone 7; Menaquinone 8; methanesulfonate; Sodium; Nicotinate; Nitrosochloramphenicol; Ammonium; NMN; Nitrite; Nitrate; Nitrazepam, Benzalin, Neozepam; O2; octadecanoate (n-C18:0); Ornithine; Lead; L-phenylalanine; Protoheme; hydrogenphosphate; (R)-Pantothenate; Diphosphate; L-proline; Putrescine; Pyridoxamine; Pyridoxine; Raffinose; D-ribose; Riboflavin; Salicin; D-glucitol; L-serine; sulfate; Spermidine; Stachyose; Succinate; Sucrose; sulfoacetate; Taurine; taurocholate.

Boundary reactions, extracellular space, both ways: taurochenodeoxycholate; Taurodeoxycholic acid; Thiamin; L-threonine; Trehalose; L-tryptophan; L-tyrosine; uracil; Urea; L-valine; Xanthine; aldehydo-D-xylose; Zinc.

Subsystem: Exchange/demand reaction